Results_151006_Aerobic_0.25_iMM904_NADcorrected_1127_FTHFLm_Rintala_Aerobic_g_m_n_c (tlawrence3/Tasmanian-Devil): Methylglyoxal Metabolism
Organism: Saccharomyces cerevisiae S288C
4 reactions and 4 genes.
The model file names no subsystems; reactions are grouped by the subsystem or pathway that their identifiers have in BiGG, VMH, KEGG or MetaCyc, so a group may be only a fragment of its pathway.

reaction | equation | compartment | EC | gene rule | PMID
R_MGSA: Methylglyoxal synthase | Dihydroxyacetone_phosphate → Methylglyoxal | cytosol | 4.2.3.3 | - | -
R_LALDO3: L-Lactaldehyde:NADP+ 1-oxidoreductase | Methylglyoxal → L_Lactaldehyde | cytosol | 1.1.1.283, 1.2.1.49 | GRE2 [YOL151W] or GRE3 [YHR104W] | -
R_LGTHL: Lactoylglutathione lyase | Reduced_glutathione + Methylglyoxal → R S Lactoylglutathione | cytosol | 4.4.1.5 | GLO1 [YML004C] | -
R_GLYOX: Hydroxyacylglutathione hydrolase | R S Lactoylglutathione → Reduced_glutathione + D_Lactate | cytosol | 3.1.2.6 | GLO2 [YDR272W] | -

Genes: GLO2, GRE2, GRE3, GLO1